One subsystem of AGORA2 Staphylococcus aureus PM1, a genome-scale metabolic model of Staphylococcus aureus PM1, version 2.01: 6 reactions and 4 genes.

1. (5-Glutamyl)-peptide:amino-acid 5-glutamyltransferase, EC 2.3.2.2
   L-3-Cyanoalanine + L-glutamate + proton <-> gamma-Glutamyl-beta-cyanoalanine + Water  (cytosol)
   Genes: SAPM1_RS12345
   MetaNetX MNXR74185

2. (5-Glutamyl)-peptide:amino-acid 5-glutamyltransferase, EC 2.3.2.2
   L-3-Cyanoalanine + L-glutamate + 2 proton -> gamma-Glutamyl-3-aminopropiononitrile + Carbon dioxide + Water  (cytosol)
   Genes: SAPM1_RS12345
   MetaNetX MNXR79647

3. Alanyl Aminopeptidase (Cys-Gly), EC 3.4.11.1, 3.4.11.2, 3.4.11.23, 3.4.13.-, 3.4.13.18
   L-cysteinylglycine + Water -> L-cysteine + Glycine  (cytosol)
   Genes: SAPM1_RS00600 or SAPM1_RS03890 or SAPM1_RS05185
   Rhea 28786; KEGG R00899; MetaNetX MNXR95828

4. Gamma-Glutamylcysteine Synthetase, EC 6.3.2.2
   ATP + L-cysteine + L-glutamate -> ADP + gamma-L-Glutamyl-L-cysteine + proton + hydrogenphosphate  (cytosol)
   Rhea 13288; KEGG R00894; MetaNetX MNXR100074

5. Glutathione Synthetase, EC 6.3.2.3
   ATP + gamma-L-Glutamyl-L-cysteine + Glycine -> ADP + Reduced glutathione + proton + hydrogenphosphate  (cytosol)
   Rhea 13560; KEGG R00497; MetaNetX MNXR100450

6. Gamma-glutamyltransferase, EC 2.3.2.2
   L-cysteinylglycine + L-glutamate -> Reduced glutathione + Water  (cytosol)
   Genes: SAPM1_RS12345
   MetaNetX MNXR31648

Subsystem: Glutathione metabolism